Pathway: Metabolic pathways - Pseudonocardia sp. AL041005-10 (part 6 of 7)
KEGG pathway psea01100
Organism: Pseudonocardia sp. AL041005-10 (Prokaryotes > Bacteria > Actinomycetota > Pseudonocardia)
Derived from the reference map by orthology, which does not show that the pathway is active here.

Further reactions
- 2-(alpha-Hydroxypropyl)thiamine diphosphate <=> Enzyme N6-(S-propyldihydrolipoyl)lysine. 2-(alpha-Hydroxypropyl)thiamine diphosphate + Enzyme N6-(lipoyl)lysine <=> Enzyme N6-(S-propyldihydrolipoyl)lysine + Thiamin diphosphate (R10997, EC 1.2.4.4). Catalysed by 2-oxoisovalerate dehydrogenase E1 component subunit alpha: WY02_08825, WY02_15975; 2-oxoisovalerate dehydrogenase E1 component subunit beta: WY02_08820, WY02_15970.
- (S)-3-Methyl-2-oxopentanoic acid <=> L-Isoleucine. L-Isoleucine + NAD+ + H2O <=> (S)-3-Methyl-2-oxopentanoic acid + Ammonia + NADH + H+ (R02196, EC 1.4.1.9). Catalysed by leucine dehydrogenase: WY02_14190.
- (S)-3-Methyl-2-oxopentanoic acid <=> [Dihydrolipoyllysine-residue (2-methylpropanoyl)transferase] S-(2-methylbutanoyl)dihydrolipoyllysine. (S)-3-Methyl-2-oxopentanoic acid + Enzyme N6-(lipoyl)lysine <=> [Dihydrolipoyllysine-residue (2-methylpropanoyl)transferase] S-(2-methylbutanoyl)dihydrolipoyllysine + CO2 (R04225, EC 1.2.4.4). Catalysed by 2-oxoisovalerate dehydrogenase E1 component subunit alpha: WY02_08825, WY02_15975; 2-oxoisovalerate dehydrogenase E1 component subunit beta: WY02_08820, WY02_15970.
- (S)-2-Methylbutanoyl-CoA <=> [Dihydrolipoyllysine-residue (2-methylpropanoyl)transferase] S-(2-methylbutanoyl)dihydrolipoyllysine. (S)-2-Methylbutanoyl-CoA + Enzyme N6-(dihydrolipoyl)lysine <=> CoA + [Dihydrolipoyllysine-residue (2-methylpropanoyl)transferase] S-(2-methylbutanoyl)dihydrolipoyllysine (R03174, EC 2.3.1.168). Catalysed by 2-oxoisovalerate dehydrogenase E2 component (dihydrolipoyl transacylase): WY02_08815, WY02_15965.
- alpha-D-Glucose <=> D-Fructose (R00878, EC 5.3.1.5). Catalysed by xylose isomerase: WY02_09755.
- D-Fructose <=> D-Fructose 6-phosphate. ATP + D-Fructose <=> ADP + D-Fructose 6-phosphate (R00760, EC 2.7.1.4). Catalysed by fructokinase: WY02_23350.
- D-Fructose 1-phosphate <=> Glycerone phosphate. D-Fructose 1-phosphate <=> Glycerone phosphate + D-Glyceraldehyde (R02568, EC 4.1.2.13). Catalysed by fructose-bisphosphate aldolase, class II: WY02_15585.
- D-Fructose 1-phosphate <=> D-Fructose 1,6-bisphosphate. ATP + D-Fructose 1-phosphate <=> ADP + D-Fructose 1,6-bisphosphate (R13203, EC 2.7.1.56). Catalysed by 1-phosphofructokinase: WY02_14705.
- D-Fructose <=> D-Fructose 1-phosphate. Protein N(pi)-phospho-L-histidine + D-Fructose <=> Protein histidine + D-Fructose 1-phosphate (R03232, EC 2.7.1.202). Catalysed by fructose PTS system EIIA component: WY02_14710; fructose PTS system EIIBC or EIIC component: WY02_14715.
- alpha-D-Glucose <=> beta-D-Glucose (R01602, EC 5.1.3.3). Catalysed by aldose 1-epimerase: WY02_01595.
- beta-D-Glucose <=> beta-D-Glucose 6-phosphate. ATP + beta-D-Glucose <=> ADP + beta-D-Glucose 6-phosphate (R01600, EC 2.7.1.2). Catalysed by glucokinase: WY02_06720, WY02_26065.
- beta-D-Glucose <=> beta-D-Glucose 6-phosphate. Polyphosphate + beta-D-Glucose <=> Polyphosphate + beta-D-Glucose 6-phosphate (R02187, EC 2.7.1.63). Catalysed by polyphosphate glucokinase: WY02_01680.
- alpha-D-Glucose 6-phosphate <=> alpha-D-Glucose. Protein N(pi)-phospho-L-histidine + D-Glucose <=> Protein histidine + alpha-D-Glucose 6-phosphate (R02738, EC 2.7.1.199). Catalysed by sugar PTS system EIIA component: WY02_23800.
- CTP <=> CMP. CTP + H2O <=> CMP + Diphosphate (R00515, EC 3.6.1.-). Catalysed by nucleoside triphosphate pyrophosphatase: WY02_11695.
- CMP <=> Cytidine. CMP + H2O <=> Cytidine + Orthophosphate (R00511, EC 3.1.3.5). Catalysed by 5'-nucleotidase: WY02_22425; 5'-nucleotidase: WY02_09715.
- Cytidine <=> Uridine. Cytidine + H2O <=> Uridine + Ammonia (R01878, EC 3.5.4.5). Catalysed by cytidine deaminase: WY02_11850.
- Uridine <=> Uracil. Uridine + H2O <=> Uracil + D-Ribose (R01080, EC 3.2.2.3). Catalysed by inosine/uridine nucleosidase: rihB.
- Uracil <=> Cytosine. Cytosine + H2O <=> Uracil + Ammonia (R00974, EC 3.5.4.1). Catalysed by cytosine/creatinine deaminase: WY02_12310.
- Uracil <=> Pseudouridine 5'-phosphate. Uracil + D-Ribose 5-phosphate <=> Pseudouridine 5'-phosphate + H2O (R01055, EC 4.2.1.70). Catalysed by pseudouridylate synthase: WY02_28040.
- CDP <=> CMP. ATP + CMP <=> ADP + CDP (R00512, EC 2.7.4.25). Catalysed by CMP/dCMP kinase: WY02_00075.
- dCTP <=> dUTP. dCTP + H2O <=> dUTP + Ammonia (R02325, EC 3.5.4.13). Catalysed by dCTP deaminase: WY02_15795.
- (S)-5-Amino-3-oxohexanoic acid <=> L-3-Aminobutyryl-CoA. (S)-5-Amino-3-oxohexanoic acid + Acetyl-CoA <=> L-3-Aminobutyryl-CoA + Acetoacetate (R10564, EC 2.3.1.247). Catalysed by 3-keto-5-aminohexanoate cleavage enzyme: WY02_22090.
- D-Proline <=> 1-Pyrroline-2-carboxylate. D-Proline + Oxygen <=> 1-Pyrroline-2-carboxylate + Hydrogen peroxide (R02894, EC 1.4.3.3). Catalysed by D-amino-acid oxidase: WY02_13300.
- L-Serine <=> Dehydroalanine. L-Serine <=> Dehydroalanine + H2O (R00590, EC 4.3.1.17). Catalysed by L-serine dehydratase: WY02_22320.
- L-Serine <=> L-Cysteine. L-Serine + Hydrogen sulfide <=> L-Cysteine + H2O (R00891, EC 4.2.1.22). Catalysed by cystathionine beta-synthase: WY02_04595.
- L-Serine <=> 5,10-Methylenetetrahydromethanopterin. L-Serine + 5,6,7,8-Tetrahydromethanopterin <=> 5,10-Methylenetetrahydromethanopterin + Glycine + H2O (R09099, EC 2.1.2.1). Catalysed by glycine hydroxymethyltransferase: WY02_10870.
- D-Glycerate <=> 2-Hydroxy-3-oxopropanoate. D-Glycerate + NAD+ <=> 2-Hydroxy-3-oxopropanoate + NADH + H+ (R01745, EC 1.1.1.60). Catalysed by 2-hydroxy-3-oxopropionate reductase: WY02_01085.
- D-Glycerate <=> 2-Hydroxy-3-oxopropanoate. D-Glycerate + NADP+ <=> 2-Hydroxy-3-oxopropanoate + NADPH + H+ (R01747, EC 1.1.1.60). Catalysed by 2-hydroxy-3-oxopropionate reductase: WY02_01085.
- Chitobiose <=> N-Acetyl-D-glucosamine. Chitobiose + H2O <=> 2 N-Acetyl-D-glucosamine (R00022, EC 3.2.1.52). Catalysed by beta-N-acetylhexosaminidase: WY02_22710.
- Uroporphyrinogen I <=> Coproporphyrinogen I. Uroporphyrinogen I <=> Coproporphyrinogen I + 4 CO2 (R04972, EC 4.1.1.37). Catalysed by uroporphyrinogen decarboxylase: WY02_27705.
- Heme <=> Heme O. Heme + H2O + trans,trans-Farnesyl diphosphate <=> Heme O + Diphosphate (R07411, EC 2.5.1.141). Catalysed by heme o synthase: WY02_03320.
- Heme O <=> Heme A. Heme O + H2O + 2 Acceptor <=> Heme A + 2 Reduced acceptor (R07412, EC 1.17.99.9). Catalysed by heme a synthase: WY02_03290.
- Heme <=> Biliverdin. Heme + 6 Reduced ferredoxin + 3 Oxygen + 6 H+ <=> Biliverdin + Fe2+ + CO + 6 Oxidized ferredoxin + 3 H2O (R11579, EC 1.14.15.20). Catalysed by heme oxygenase (biliverdin-producing, ferredoxin): WY02_05140.
- Hydroxyproline <=> L-1-Pyrroline-3-hydroxy-5-carboxylate. Hydroxyproline + NAD+ <=> L-1-Pyrroline-3-hydroxy-5-carboxylate + NADH + H+ (R03291, EC 1.5.1.2). Catalysed by pyrroline-5-carboxylate reductase: WY02_13215.
- Hydroxyproline <=> L-1-Pyrroline-3-hydroxy-5-carboxylate. Hydroxyproline + NADP+ <=> L-1-Pyrroline-3-hydroxy-5-carboxylate + NADPH + H+ (R03293, EC 1.5.1.2). Catalysed by pyrroline-5-carboxylate reductase: WY02_13215.
- UMP <=> UTP. UTP + H2O <=> UMP + Diphosphate (R00662, EC 3.6.1.-). Catalysed by nucleoside triphosphate pyrophosphatase: WY02_11695.
- UMP <=> Uridine. UMP + H2O <=> Uridine + Orthophosphate (R00963, EC 3.1.3.5). Catalysed by 5'-nucleotidase: WY02_22425; 5'-nucleotidase: WY02_09715.
- UMP <=> Uracil. UMP + Diphosphate <=> Uracil + 5-Phospho-alpha-D-ribose 1-diphosphate (R00966, EC 2.4.2.9). Catalysed by uracil phosphoribosyltransferase: WY02_11795; pyrimidine operon attenuation protein / uracil phosphoribosyltransferase: WY02_03955.
- Thiamin diphosphate <=> Thiamin monophosphate. Thiamin diphosphate + H2O <=> Thiamin monophosphate + Orthophosphate (R00615, EC 3.6.1.-). Catalysed by ribosome biogenesis GTPase / thiamine phosphate phosphatase: WY02_11325.
- Thiamin diphosphate <=> Thiamin triphosphate. Thiamin diphosphate + ADP <=> Thiamin triphosphate + AMP (R11319, EC 2.7.4.3). Catalysed by adenylate kinase: WY02_12375.
- Inositol 1-phosphate <=> myo-Inositol. Inositol 1-phosphate + H2O <=> myo-Inositol + Orthophosphate (R01185, EC 3.1.3.25). Catalysed by myo-inositol-1(or 4)-monophosphatase: WY02_12980, WY02_28470.
- myo-Inositol <=> 2,4,6/3,5-Pentahydroxycyclohexanone. myo-Inositol + NAD+ <=> 2,4,6/3,5-Pentahydroxycyclohexanone + NADH + H+ (R01183, EC 1.1.1.18). Catalysed by myo-inositol 2-dehydrogenase / D-chiro-inositol 1-dehydrogenase: WY02_00740.
- 2,4,6/3,5-Pentahydroxycyclohexanone <=> 3D-3,5/4-Trihydroxycyclohexane-1,2-dione. 2,4,6/3,5-Pentahydroxycyclohexanone <=> 3D-3,5/4-Trihydroxycyclohexane-1,2-dione + H2O (R02782, EC 4.2.1.44). Catalysed by inosose dehydratase: WY02_00735.
- 3D-3,5/4-Trihydroxycyclohexane-1,2-dione <=> 5-Deoxy-D-glucuronate. 3D-3,5/4-Trihydroxycyclohexane-1,2-dione + H2O <=> 5-Deoxy-D-glucuronate (R08603, EC 3.7.1.22). Catalysed by 3D-(3,5/4)-trihydroxycyclohexane-1,2-dione acylhydrolase (decyclizing): WY02_00710.
- 5-Deoxy-D-glucuronate <=> 2-Deoxy-5-keto-D-gluconic acid (R08503, EC 5.3.1.30). Catalysed by 5-deoxy-glucuronate isomerase: WY02_00715.
- 1-Phosphatidyl-D-myo-inositol <=> Phosphatidyl-myo-inositol monomannoside. GDP-D-mannose + 1-Phosphatidyl-D-myo-inositol <=> GDP + Phosphatidyl-myo-inositol monomannoside (R12038, EC 2.4.1.345). Catalysed by phosphatidyl-myo-inositol alpha-mannosyltransferase: WY02_04355.
- Triacylated phosphatidyl-myo-inositol monomannoside <=> Triacylated phosphatidyl-myo-inositol dimannoside. GDP-D-mannose + Triacylated phosphatidyl-myo-inositol monomannoside <=> GDP + Triacylated phosphatidyl-myo-inositol dimannoside (R12041, EC 2.4.1.346). Catalysed by phosphatidyl-myo-inositol dimannoside synthase: WY02_06760.
- Phosphatidyl-myo-inositol monomannoside <=> Phosphatidyl-myo-inositol dimannoside. GDP-D-mannose + Phosphatidyl-myo-inositol monomannoside <=> GDP + Phosphatidyl-myo-inositol dimannoside (R12040, EC 2.4.1.346). Catalysed by phosphatidyl-myo-inositol dimannoside synthase: WY02_06760.
- Menaquinone <=> Menaquinol. Menaquinone + H+ + NADH <=> Menaquinol + NAD+ (R02964, EC 1.6.5.2). Catalysed by NAD(P)H dehydrogenase (quinone): WY02_26560; NAD(P)H dehydrogenase (quinone): WY02_14215; NAD(P)H dehydrogenase (quinone): WY02_19585.
- 3,4-Dihydroxybenzoate <=> 4-Carboxy-2-hydroxymuconate semialdehyde. 3,4-Dihydroxybenzoate + Oxygen <=> 4-Carboxy-2-hydroxymuconate semialdehyde (R01632, EC 1.13.11.8). Catalysed by protocatechuate 4,5-dioxygenase, beta chain: WY02_25080.
- 2-Polyprenyl-6-methoxy-1,4-benzoquinone <=> 2-Polyprenyl-3-methyl-6-methoxy-1,4-benzoquinone. 2-Polyprenyl-6-methoxy-1,4-benzoquinone + S-Adenosyl-L-methionine <=> 2-Polyprenyl-3-methyl-6-methoxy-1,4-benzoquinone + S-Adenosyl-L-homocysteine (R08774). Catalysed by demethylmenaquinone methyltransferase / 2-methoxy-6-polyprenyl-1,4-benzoquinol methylase: WY02_12965.
- Links Ubiquinol and Ubiquinone. 2 Ubiquinol + Oxygen + 4 H+ <=> 2 Ubiquinone + 2 H2O + 4 H+ (R11325, EC 7.1.1.7). Catalysed by cytochrome bd ubiquinol oxidase subunit I: WY02_26680; cytochrome bd ubiquinol oxidase subunit II: WY02_01780, WY02_26675.
- meso-2,6-Diaminoheptanedioate <=> UDP-N-acetylmuramoyl-L-alanyl-gamma-D-glutamyl-meso-2,6-diaminopimelate. ATP + UDP-N-acetylmuramoyl-L-alanyl-D-glutamate + meso-2,6-Diaminoheptanedioate <=> ADP + Orthophosphate + UDP-N-acetylmuramoyl-L-alanyl-gamma-D-glutamyl-meso-2,6-diaminopimelate (R02788, EC 6.3.2.13). Catalysed by UDP-N-acetylmuramoyl-L-alanyl-D-glutamate--2,6-diaminopimelate ligase: WY02_27190.
- UDP-N-acetylmuramoyl-L-alanyl-gamma-D-glutamyl-meso-2,6-diaminopimelate <=> UDP-N-acetylmuramoyl-L-alanyl-D-glutamyl-6-carboxy-L-lysyl-D-alanyl-D-alanine. ATP + UDP-N-acetylmuramoyl-L-alanyl-gamma-D-glutamyl-meso-2,6-diaminopimelate + D-Alanyl-D-alanine <=> ADP + Orthophosphate + UDP-N-acetylmuramoyl-L-alanyl-D-glutamyl-6-carboxy-L-lysyl-D-alanyl-D-alanine (R04617, EC 6.3.2.10). Catalysed by UDP-N-acetylmuramoyl-tripeptide--D-alanyl-D-alanine ligase: WY02_27195.
- UDP-N-acetylmuramoyl-L-alanyl-D-glutamyl-6-carboxy-L-lysyl-D-alanyl-D-alanine <=> Undecaprenyl-diphospho-N-acetylmuramoyl-L-alanyl-D-glutamyl-meso-2,6-diaminopimeloyl-D-alanyl-D-alanine. UDP-N-acetylmuramoyl-L-alanyl-D-glutamyl-6-carboxy-L-lysyl-D-alanyl-D-alanine + di-trans,poly-cis-Undecaprenyl phosphate <=> UMP + Undecaprenyl-diphospho-N-acetylmuramoyl-L-alanyl-D-glutamyl-meso-2,6-diaminopimeloyl-D-alanyl-D-alanine (R05630, EC 2.7.8.13). Catalysed by phospho-N-acetylmuramoyl-pentapeptide-transferase: WY02_27200.
- Undecaprenyl-diphospho-N-acetylmuramoyl-L-alanyl-D-glutamyl-meso-2,6-diaminopimeloyl-D-alanyl-D-alanine <=> Undecaprenyl-diphospho-N-acetylmuramoyl-(N-acetylglucosamine)-L-alanyl-D-glutamyl-meso-2,6-diaminopimeloyl-D-alanyl-D-alanine. Undecaprenyl-diphospho-N-acetylmuramoyl-L-alanyl-D-glutamyl-meso-2,6-diaminopimeloyl-D-alanyl-D-alanine + UDP-N-acetyl-alpha-D-glucosamine <=> Undecaprenyl-diphospho-N-acetylmuramoyl-(N-acetylglucosamine)-L-alanyl-D-glutamyl-meso-2,6-diaminopimeloyl-D-alanyl-D-alanine + UDP (R05032, EC 2.4.1.227). Catalysed by UDP-N-acetylglucosamine--N-acetylmuramyl-(pentapeptide) pyrophosphoryl-undecaprenol N-acetylglucosamine transferase: WY02_27220.
- Sucrose <=> D-Glucose + D-Fructose. Sucrose + H2O <=> D-Fructose + D-Glucose (R00801, EC 3.2.1.20). Catalysed by alpha-glucosidase: WY02_22185.
- alpha,alpha-Trehalose <=> D-Glucose. alpha,alpha-Trehalose + Orthophosphate <=> D-Glucose + beta-D-Glucose 1-phosphate (R02727, EC 2.4.1.64). Catalysed by alpha,alpha-trehalose phosphorylase: WY02_01920.
- UDP-glucose <=> alpha,alpha'-Trehalose 6-phosphate. UDP-glucose + alpha-D-Glucose 6-phosphate <=> UDP + alpha,alpha'-Trehalose 6-phosphate (R02737, EC 2.4.1.15). Catalysed by trehalose 6-phosphate synthase: WY02_14295.
- alpha,alpha'-Trehalose 6-phosphate <=> alpha,alpha-Trehalose. alpha,alpha'-Trehalose 6-phosphate + H2O <=> alpha,alpha-Trehalose + Orthophosphate (R02778, EC 3.1.3.12). Catalysed by trehalose 6-phosphate phosphatase: WY02_14300.
- Cellobiose <=> D-Glucose. Cellobiose + H2O <=> 2 D-Glucose (R00306, EC 3.2.1.21). Catalysed by beta-glucosidase: WY02_26020.
- Cellodextrin <=> Cellobiose. Cellodextrin + (n-2) H2O <=> (n-2) D-Glucose + Cellobiose (R02887, EC 3.2.1.21). Catalysed by beta-glucosidase: WY02_26020.
- beta-D-Glucoside <=> D-Glucose. beta-D-Glucoside + H2O <=> D-Glucose + ROH (R03527, EC 3.2.1.21). Catalysed by beta-glucosidase: WY02_26020.
- D-Glucuronolactone <=> D-Glucarate. D-Glucuronolactone + NAD+ + 2 H2O <=> D-Glucarate + NADH + H+ (R02957, EC 1.2.1.3). Catalysed by aldehyde dehydrogenase (NAD+): WY02_09270, WY02_17595, WY02_17810, WY02_25170.
- L-Arabinose <=> L-Ribulose (R01761, EC 5.3.1.4). Catalysed by L-arabinose isomerase: WY02_00530.
- Toluate <=> cis-1,2-Dihydroxy-4-methylcyclohexa-3,5-diene-1-carboxylate. Toluate + Oxygen + NADPH + H+ <=> cis-1,2-Dihydroxy-4-methylcyclohexa-3,5-diene-1-carboxylate + NADP+ (R05291, EC 1.14.12.-). Catalysed by benzoate/toluate 1,2-dioxygenase subunit beta: WY02_09515.
- Indole-3-acetaldehyde <=> Indole-3-acetate. Indole-3-acetaldehyde + NAD+ + H2O <=> Indole-3-acetate + NADH + H+ (R02678, EC 1.2.1.3). Catalysed by aldehyde dehydrogenase (NAD+): WY02_09270, WY02_17595, WY02_17810, WY02_25170.
- (Indol-3-yl)acetamide <=> Indole-3-acetate. (Indol-3-yl)acetamide + H2O <=> Indole-3-acetate + Ammonia (R03096, EC 3.5.1.4). Catalysed by amidase: WY02_01660, WY02_12850, WY02_14180, WY02_15160, WY02_18140, WY02_22585.
- (Indol-3-yl)acetamide <=> 3-Indoleacetonitrile. (Indol-3-yl)acetamide <=> 3-Indoleacetonitrile + H2O (R04020, EC 4.2.1.84). Catalysed by nitrile hydratase subunit alpha: WY02_07560, WY02_20685; nitrile hydratase subunit beta: WY02_07565, WY02_15155.
- Phenylacetyl-CoA <=> Phenylacetic acid. Phenylacetyl-CoA + H2O <=> Phenylacetic acid + CoA (R09840, EC 3.1.2.-). Catalysed by acyl-CoA thioesterase: WY02_16110.
- L-Formylkynurenine <=> Formylanthranilate. L-Formylkynurenine + H2O <=> Formylanthranilate + L-Alanine (R03936, EC 3.7.1.3). Catalysed by kynureninase: WY02_07755.
- Anthranilate <=> L-Kynurenine. L-Kynurenine + H2O <=> Anthranilate + L-Alanine (R00987, EC 3.7.1.3). Catalysed by kynureninase: WY02_07755.
- 3-Hydroxyanthranilate <=> Cinnavalininate. 2 3-Hydroxyanthranilate + 4 Oxygen <=> Cinnavalininate + 2 Superoxide + 2 Hydrogen peroxide + 2 H+ (R02670, EC 1.11.1.21, 1.11.1.6). Catalysed by catalase: WY02_18170; catalase-peroxidase: WY02_11115.
- Nicotinate D-ribonucleotide <=> Nicotinate. Nicotinate D-ribonucleotide + Diphosphate + ADP + Orthophosphate <=> Nicotinate + 5-Phospho-alpha-D-ribose 1-diphosphate + ATP + H2O + H+ (R01724, EC 6.3.4.21). Catalysed by nicotinate phosphoribosyltransferase: WY02_22410.
- Nicotinate <=> Nicotinamide. Nicotinamide + H2O <=> Nicotinate + Ammonia (R01268, EC 3.5.1.19). Catalysed by nicotinamidase/pyrazinamidase: WY02_22405.
- Nicotinate D-ribonucleotide <=> Deamino-NAD+. Deamino-NAD+ + H2O <=> AMP + Nicotinate D-ribonucleotide (R03004, EC 3.6.1.22). Catalysed by NAD+ diphosphatase: WY02_21695.
- Nicotinate D-ribonucleotide <=> Nicotinate D-ribonucleoside. Nicotinate D-ribonucleotide + H2O <=> Nicotinate D-ribonucleoside + Orthophosphate (R03346, EC 3.1.3.5). Catalysed by 5'-nucleotidase: WY02_22425; 5'-nucleotidase: WY02_09715.
- Nicotinate D-ribonucleoside <=> Nicotinate. Nicotinate D-ribonucleoside + Orthophosphate <=> Nicotinate + alpha-D-Ribose 1-phosphate + H+ (R02295, EC 2.4.2.1). Catalysed by purine-nucleoside phosphorylase: WY02_11775.
- NAD+ <=> NADP+. ATP + NAD+ <=> ADP + NADP+ (R00104, EC 2.7.1.23). Catalysed by NAD+ kinase: ppnK (WY02_28890).
- NAD+ <=> NADP+. NADPH + NAD+ <=> NADP+ + NADH (R00112, EC 1.6.1.1). Catalysed by NAD(P) transhydrogenase: WY02_06220.
- NAD+ <=> NADP+. NADPH + NAD+ + H+ <=> NADP+ + NADH + H+ (R13176, EC 7.1.1.1). Catalysed by proton-translocating NAD(P)+ transhydrogenase subunit alpha: WY02_22005; proton-translocating NAD(P)+ transhydrogenase subunit beta: pntB (WY02_22010).
- dGDP <=> dGTP. dGTP + Pyruvate <=> dGDP + Phosphoenolpyruvate (R01858, EC 2.7.1.40). Catalysed by pyruvate kinase: WY02_27525.
- dGDP <=> dGMP. ATP + dGMP <=> ADP + dGDP (R02090, EC 2.7.4.8). Catalysed by guanylate kinase: WY02_03920.
- dCDP <=> dCMP. ATP + dCMP <=> ADP + dCDP (R01665, EC 2.7.4.25). Catalysed by CMP/dCMP kinase: WY02_00075.
- 4-Methyl-2-oxopentanoate <=> L-Leucine. L-Leucine + H2O + NAD+ <=> 4-Methyl-2-oxopentanoate + Ammonia + NADH + H+ (R01088, EC 1.4.1.9). Catalysed by leucine dehydrogenase: WY02_14190.
- Links Enzyme N6-(lipoyl)lysine + 4-Methyl-2-oxopentanoate and [Dihydrolipoyllysine-residue (2-methylpropanoyl)transferase] S-(3-methylbutanoyl)dihydrolipoyllysine. 4-Methyl-2-oxopentanoate + Enzyme N6-(lipoyl)lysine <=> [Dihydrolipoyllysine-residue (2-methylpropanoyl)transferase] S-(3-methylbutanoyl)dihydrolipoyllysine + CO2 (R01702, EC 1.2.4.4). Catalysed by 2-oxoisovalerate dehydrogenase E1 component subunit alpha: WY02_08825, WY02_15975; 2-oxoisovalerate dehydrogenase E1 component subunit beta: WY02_08820, WY02_15970.
- L-Alanine <=> Pyruvate. L-Alanine + NAD+ + H2O <=> Pyruvate + Ammonia + NADH + H+ (R00396, EC 1.4.1.1). Catalysed by alanine dehydrogenase: WY02_11455.
- L-Alanine <=> D-Alanine (R00401, EC 5.1.1.1). Catalysed by alanine racemase: WY02_12175.
- (1R,6S)-1,6-Dihydroxycyclohexa-2,4-diene-1-carboxylate <=> Benzoate. Benzoate + NADPH + H+ + Oxygen <=> (1R,6S)-1,6-Dihydroxycyclohexa-2,4-diene-1-carboxylate + NADP+ (R05622, EC 1.14.12.10). Catalysed by benzoate/toluate 1,2-dioxygenase subunit beta: WY02_09515.
- Formate <=> Oxalate. Oxalate <=> Formate + CO2 (R00522, EC 4.1.1.2). Catalysed by oxalate decarboxylase: WY02_08810.
- N(omega)-Hydroxyarginine <=> Nitric oxide. 2 N(omega)-Hydroxyarginine + Reduced flavodoxin + 2 Oxygen <=> 2 L-Citrulline + 2 Nitric oxide + Oxidized flavodoxin + 2 H2O (R11713, EC 1.14.14.47). Catalysed by nitric-oxide synthase, bacterial: WY02_16105.
- 4-Guanidinobutanamide <=> 4-Guanidinobutanoate. 4-Guanidinobutanamide + H2O <=> 4-Guanidinobutanoate + Ammonia (R03180, EC 3.5.1.4). Catalysed by amidase: WY02_01660, WY02_12850, WY02_14180, WY02_15160, WY02_18140, WY02_22585.
- D-Arginine <=> 5-Guanidino-2-oxopentanoate. D-Arginine + H2O + Oxygen <=> 5-Guanidino-2-oxopentanoate + Ammonia + Hydrogen peroxide (R02923, EC 1.4.3.3). Catalysed by D-amino-acid oxidase: WY02_13300.
- L-Arginine <=> N(omega)-Hydroxyarginine. 2 L-Arginine + 2 Reduced flavodoxin + 2 Oxygen <=> 2 N(omega)-Hydroxyarginine + 2 Oxidized flavodoxin + 2 H2O (R11712, EC 1.14.14.47). Catalysed by nitric-oxide synthase, bacterial: WY02_16105.
- L-Citrulline <=> L-Arginine. 2 L-Arginine + 3 Reduced flavodoxin + 4 Oxygen <=> 2 L-Citrulline + 2 Nitric oxide + 3 Oxidized flavodoxin + 4 H2O (R11711, EC 1.14.14.47). Catalysed by nitric-oxide synthase, bacterial: WY02_16105.
- Indole <=> L-Tryptophan. L-Serine + Indole <=> L-Tryptophan + H2O (R00674, EC 4.2.1.20). Catalysed by tryptophan synthase alpha chain: WY02_17775; tryptophan synthase beta chain: WY02_17770; tryptophan synthase beta chain: WY02_03790.
- 3-Dehydroshikimate <=> Shikimate. Shikimate + NAD+ <=> 3-Dehydroshikimate + NADH + H+ (R06847, EC 1.1.1.24). Catalysed by quinate/shikimate dehydrogenase (NAD+): WY02_02035.
- Pyridoxal phosphate <=> Pyridoxamine phosphate. Pyridoxamine phosphate + H2O + Oxygen <=> Pyridoxal phosphate + Ammonia + Hydrogen peroxide (R00277, EC 1.4.3.5). Catalysed by pyridoxamine 5'-phosphate oxidase: WY02_19340.
- D-Gluconic acid <=> D-Glucono-1,5-lactone. D-Glucono-1,5-lactone + H2O <=> D-Gluconic acid (R01519, EC 3.1.1.17). Catalysed by gluconolactonase: WY02_11340.
- D-Gluconic acid <=> 6-Phospho-D-gluconate. ATP + D-Gluconic acid <=> ADP + 6-Phospho-D-gluconate (R01737, EC 2.7.1.12). Catalysed by gluconokinase: WY02_21930.
- O-Phospho-L-serine <=> L-Cysteine. O-Phospho-L-serine + Hydrogen sulfide <=> L-Cysteine + Orthophosphate (R07274, EC 2.5.1.47). Catalysed by cysteine synthase: WY02_22580.
- Thiamine <=> 5-(2-Hydroxyethyl)-4-methylthiazole + 4-Amino-5-hydroxymethyl-2-methylpyrimidine. Thiamine + H2O <=> 4-Amino-5-hydroxymethyl-2-methylpyrimidine + 5-(2-Hydroxyethyl)-4-methylthiazole + H+ (R02133, EC 3.5.99.2). Catalysed by thiaminase (transcriptional activator TenA): WY02_12770, WY02_13290.
- 4-Amino-5-aminomethyl-2-methylpyrimidine <=> 4-Amino-5-hydroxymethyl-2-methylpyrimidine. 4-Amino-5-aminomethyl-2-methylpyrimidine + H2O <=> 4-Amino-5-hydroxymethyl-2-methylpyrimidine + Ammonia (R09993, EC 3.5.99.2). Catalysed by thiaminase (transcriptional activator TenA): WY02_12770, WY02_13290.
- 3-Hydroxy-9,10-secoandrosta-1,3,5(10)-triene-9,17-dione <=> 3,4-Dihydroxy-9,10-secoandrosta-1,3,5(10)-triene-9,17-dione. 3-Hydroxy-9,10-secoandrosta-1,3,5(10)-triene-9,17-dione + Reduced FMN + Oxygen <=> 3,4-Dihydroxy-9,10-secoandrosta-1,3,5(10)-triene-9,17-dione + FMN + H2O (R09819, EC 1.14.14.12). Catalysed by 3-hydroxy-9,10-secoandrosta-1,3,5(10)-triene-9,17-dione monooxygenase reductase component: WY02_09245.
- Thymine <=> Thymidine. Thymidine + Orthophosphate <=> Thymine + 2-Deoxy-D-ribose 1-phosphate (R01570, EC 2.4.2.4). Catalysed by thymidine phosphorylase: WY02_11845.
- dTTP <=> dTMP. dTTP + H2O <=> dTMP + Diphosphate (R11323, EC 3.6.1.-). Catalysed by nucleoside triphosphate pyrophosphatase: WY02_11695.
- Thymidine <=> dTMP. dTMP + H2O <=> Thymidine + Orthophosphate (R01569, EC 3.1.3.5). Catalysed by 5'-nucleotidase: WY02_22425; 5'-nucleotidase: WY02_09715.
- 7,8-Diaminononanoate <=> 8-Amino-7-(carboxyamino)nonanoate. 7,8-Diaminononanoate + CO2 <=> 8-Amino-7-(carboxyamino)nonanoate (R12933, EC 6.3.3.3). Catalysed by dethiobiotin synthetase: WY02_27340.
- 3-Hydroxypimeloyl-CoA <=> 3-Oxopimeloyl-CoA. 3-Hydroxypimeloyl-CoA + NAD+ <=> 3-Oxopimeloyl-CoA + NADH + H+ (R05305, EC 1.1.1.35). Catalysed by 3-hydroxyacyl-CoA dehydrogenase / enoyl-CoA hydratase / 3-hydroxybutyryl-CoA epimerase: WY02_19460.
- 3-Oxopimeloyl-CoA <=> Glutaryl-CoA. 3-Oxopimeloyl-CoA + CoA <=> Glutaryl-CoA + Acetyl-CoA (R05586, EC 2.3.1.16). Catalysed by acetyl-CoA acyltransferase: WY02_04970, WY02_09370, WY02_22790.
- Biotin <=> Biotinyl-5'-AMP. ATP + Biotin <=> Diphosphate + Biotinyl-5'-AMP (R01074, EC 6.3.4.15). Catalysed by BirA family transcriptional regulator, biotin operon repressor / biotin---[acetyl-CoA-carboxylase] ligase: WY02_11640.
- Biotinyl-5'-AMP <=> Holo-[carboxylase]. Biotinyl-5'-AMP + Apo-[carboxylase] <=> AMP + Holo-[carboxylase] (R05145, EC 6.3.4.15). Catalysed by BirA family transcriptional regulator, biotin operon repressor / biotin---[acetyl-CoA-carboxylase] ligase: WY02_11640.
- (S)-Allantoin <=> (R)(-)-Allantoin (R03925, EC 5.1.99.3). Catalysed by allantoin racemase: WY02_01105.
- Urea <=> Urea-1-carboxylate. ATP + Urea + HCO3- <=> ADP + Orthophosphate + Urea-1-carboxylate (R00774, EC 6.3.4.6). Catalysed by urea/guanidine carboxylase: WY02_02180.
- Urea <=> HCO3-. Urea + 2 H2O <=> HCO3- + 2 Ammonia (R13420, EC 3.5.1.5). Catalysed by urease subunit alpha: ureC (WY02_01165); urease subunit beta: WY02_01170; urease subunit gamma: WY02_01175.
- HCO3- <=> CO2. HCO3- + H+ <=> CO2 + H2O (R10092, EC 4.2.1.1). Catalysed by carbonic anhydrase: WY02_07245, WY02_27325.
- ADP-glucose <=> alpha-Maltose 1-phosphate. ADP-glucose + D-Glucose 1-phosphate <=> ADP + alpha-Maltose 1-phosphate (R11530, EC 2.4.1.342). Catalysed by alpha-maltose-1-phosphate synthase: WY02_21295.
- alpha-Maltose 1-phosphate <=> Amylose. alpha-Maltose 1-phosphate + Amylose(n) <=> Orthophosphate + Amylose(n+2) (R09994, EC 2.4.99.16). Catalysed by starch synthase (maltosyl-transferring): WY02_10615.
- Maltose <=> D-Glucose. Maltose + H2O <=> 2 D-Glucose (R00028, EC 3.2.1.20). Catalysed by alpha-glucosidase: WY02_22185.
- S-Adenosyl-L-homocysteine <=> S-Inosyl-L-homocysteine. S-Adenosyl-L-homocysteine + H2O <=> S-Inosyl-L-homocysteine + Ammonia (R00193, EC 3.5.4.28). Catalysed by 5-methylthioadenosine/S-adenosylhomocysteine deaminase: WY02_16120.
- 4a-Hydroxytetrahydrobiopterin <=> Dihydrobiopterin. 4a-Hydroxytetrahydrobiopterin <=> Dihydrobiopterin + H2O (R04734, EC 4.2.1.96). Catalysed by 4a-hydroxytetrahydrobiopterin dehydratase: WY02_21150.
- Naringenin <=> Naringenin 7-O-beta-D-glucoside. Naringenin 7-O-beta-D-glucoside + H2O <=> Naringenin + beta-D-Glucose (R13081, EC 3.2.1.21). Catalysed by beta-glucosidase: WY02_26020.
- Ectoine <=> 5-Hydroxyectoine. Ectoine + 2-Oxoglutarate + Oxygen <=> 5-Hydroxyectoine + Succinate + CO2 (R08050, EC 1.14.11.55). Catalysed by ectoine hydroxylase: WY02_14010.
- (S)-4-Hydroxymandelonitrile <=> Dhurrin. Dhurrin + H2O <=> (S)-4-Hydroxymandelonitrile + beta-D-Glucose (R10035, EC 3.2.1.21). Catalysed by beta-glucosidase: WY02_26020.
- Reduced FMN <=> FMN. Reduced FMN + NADP+ <=> FMN + NADPH + H+ (R05706, EC 1.5.1.38). Catalysed by FMN reductase: WY02_13580, WY02_14085, WY02_28045.
- Reduced FMN <=> Prenylated FMNH2. Dimethylallyl phosphate + Reduced FMN <=> Prenylated FMNH2 + Orthophosphate (R11225, EC 2.5.1.129). Catalysed by flavin prenyltransferase: WY02_08280, WY02_18985.
- L-Ribulose 5-phosphate <=> L-Ribulose. ATP + L-Ribulose <=> ADP + L-Ribulose 5-phosphate (R02439, EC 2.7.1.16). Catalysed by L-ribulokinase: WY02_00540.
- Formaldehyde <=> Formate. Formaldehyde + NAD+ + H2O <=> Formate + NADH + H+ (R00604, EC 1.2.1.46). Catalysed by glutathione-independent formaldehyde dehydrogenase: WY02_01865.
- Formaldehyde <=> Formate. 2 Formaldehyde + H2O <=> Formate + Methanol (R00614, EC 1.2.98.1). Catalysed by formaldehyde dismutase / methanol dehydrogenase: WY02_13685.
- S-(Hydroxymethyl)glutathione <=> S-Formylglutathione. S-(Hydroxymethyl)glutathione + NAD+ <=> S-Formylglutathione + NADH + H+ (R06983, EC 1.1.1.284). Catalysed by S-(hydroxymethyl)glutathione dehydrogenase / alcohol dehydrogenase: WY02_26205.
- 5-Oxoproline <=> L-Glutamate. ATP + 5-Oxoproline + 2 H2O <=> ADP + Orthophosphate + L-Glutamate (R00251, EC 3.5.2.9). Catalysed by 5-oxoprolinase (ATP-hydrolysing) subunit A: WY02_02165, WY02_14745.
- Propanoate <=> Propanoyl-CoA. ATP + Propanoate + CoA <=> AMP + Diphosphate + Propanoyl-CoA (R00925, EC 6.2.1.1, 6.2.1.17). Catalysed by acetyl-CoA synthetase: WY02_04390, WY02_06960, WY02_19925; propionyl-CoA synthetase: prpE (WY02_19065).
- D-Tagatose 6-phosphate <=> D-Tagatose 1,6-bisphosphate. D-Tagatose 6-phosphate + ATP <=> D-Tagatose 1,6-bisphosphate + ADP (R03236, EC 2.7.1.11). Catalysed by 6-phosphofructokinase 1: WY02_14600.
- D-Tagatose 6-phosphate <=> D-Tagatose 1,6-bisphosphate. CTP + D-Tagatose 6-phosphate <=> CDP + D-Tagatose 1,6-bisphosphate (R03237, EC 2.7.1.11). Catalysed by 6-phosphofructokinase 1: WY02_14600.
- D-Tagatose 6-phosphate <=> D-Tagatose 1,6-bisphosphate. UTP + D-Tagatose 6-phosphate <=> UDP + D-Tagatose 1,6-bisphosphate (R03238, EC 2.7.1.11). Catalysed by 6-phosphofructokinase 1: WY02_14600.
- D-Tagatose 6-phosphate <=> D-Tagatose 1,6-bisphosphate. ITP + D-Tagatose 6-phosphate <=> IDP + D-Tagatose 1,6-bisphosphate (R03239, EC 2.7.1.11). Catalysed by 6-phosphofructokinase 1: WY02_14600.
- myo-Inositol 4-phosphate <=> myo-Inositol. myo-Inositol 4-phosphate + H2O <=> myo-Inositol + Orthophosphate (R01186, EC 3.1.3.25). Catalysed by myo-inositol-1(or 4)-monophosphatase: WY02_12980, WY02_28470.
- Glycerone <=> Glycerone phosphate. Phosphoenolpyruvate + Glycerone <=> Pyruvate + Glycerone phosphate (R01012, EC 2.7.1.121). Catalysed by phosphoenolpyruvate---glycerone phosphotransferase subunit DhaK: WY02_03190; phosphoenolpyruvate---glycerone phosphotransferase subunit DhaL: WY02_03195.
- 4-Aminobutyraldehyde <=> 4-Aminobutanoate. 4-Aminobutyraldehyde + NADP+ + H2O <=> 4-Aminobutanoate + NADPH + H+ (R01986, EC 1.2.1.3). Catalysed by aldehyde dehydrogenase (NAD+): WY02_09270, WY02_17595, WY02_17810, WY02_25170.
- 4-Aminobutyraldehyde <=> 4-Aminobutanoate. 4-Aminobutyraldehyde + NAD+ + H2O <=> 4-Aminobutanoate + NADH + H+ (R02549, EC 1.2.1.3). Catalysed by aldehyde dehydrogenase (NAD+): WY02_09270, WY02_17595, WY02_17810, WY02_25170.
- Putrescine <=> N-Acetylputrescine. Acetyl-CoA + Putrescine <=> CoA + N-Acetylputrescine (R01154, EC 2.3.1.57). Catalysed by diamine N-acetyltransferase: WY02_23280.
- 3,4-Dihydroxymandelaldehyde <=> 3,4-Dihydroxyphenylethyleneglycol. 3,4-Dihydroxyphenylethyleneglycol + NAD+ <=> 3,4-Dihydroxymandelaldehyde + NADH + H+ (R04880, EC 1.1.1.1). Catalysed by S-(hydroxymethyl)glutathione dehydrogenase / alcohol dehydrogenase: WY02_26205; alcohol dehydrogenase, propanol-preferring: WY02_26465.
- Creatinine <=> Creatine. Creatinine + H2O <=> Creatine (R01884, EC 3.5.2.10). Catalysed by creatinine amidohydrolase: WY02_27860.
- Creatinine <=> N-Methylhydantoin. Creatinine + H2O <=> N-Methylhydantoin + Ammonia (R02922, EC 3.5.4.21). Catalysed by cytosine/creatinine deaminase: WY02_12310.
- L-Glutamate 5-semialdehyde <=> L-Glutamate. L-Glutamate 5-semialdehyde + NAD+ + H2O <=> L-Glutamate + NADH + H+ (R00245, EC 1.2.1.88). Catalysed by RHH-type transcriptional regulator, proline utilization regulon repressor / proline dehydrogenase / delta 1-pyrroline-5-carboxylate dehydrogenase: WY02_01320.
- 3'-Phosphoadenylyl sulfate <=> Adenylyl sulfate. 3'-Phosphoadenylyl sulfate + H2O <=> Adenylyl sulfate + Orthophosphate (R00508, EC 3.1.3.7). Catalysed by bifunctional oligoribonuclease and PAP phosphatase NrnA: WY02_24425.
- Parapyruvate <=> Pyruvate. Parapyruvate <=> 2 Pyruvate (R00008, EC 4.1.3.17). Catalysed by 4-hydroxy-4-methyl-2-oxoglutarate aldolase: WY02_09710, WY02_25105.
- D-Galactose <=> D-Tagatose (R13545, EC 5.3.1.4). Catalysed by L-arabinose isomerase: WY02_00530.
- UDP-L-arabinose <=> UDP-L-arabinofuranose (R09009, EC 5.4.99.9). Catalysed by UDP-galactopyranose mutase: WY02_17085.
- sn-Glycerol 3-phosphate <=> Glycerol. sn-Glycerol 3-phosphate + H2O <=> Glycerol + Orthophosphate (R00841, EC 3.1.3.21). Catalysed by glycerol-1-phosphatase: WY02_28875.
- sn-Glycerol 3-phosphate <=> Glycerone phosphate. sn-Glycerol 3-phosphate + NAD+ <=> Glycerone phosphate + NADH + H+ (R00842, EC 1.1.1.94). Catalysed by glycerol-3-phosphate dehydrogenase (NAD(P)+): WY02_10120.
- sn-Glycerol 3-phosphate <=> Glycerone phosphate. sn-Glycerol 3-phosphate + NADP+ <=> Glycerone phosphate + NADPH + H+ (R00844, EC 1.1.1.94). Catalysed by glycerol-3-phosphate dehydrogenase (NAD(P)+): WY02_10120.
- sn-Glycerol 3-phosphate <=> Glycerol. ATP + Glycerol <=> ADP + sn-Glycerol 3-phosphate (R00847, EC 2.7.1.30). Catalysed by glycerol kinase: glpK (WY02_23100), glpK (WY02_23115).
- sn-Glycerol 3-phosphate <=> Glycerone phosphate. sn-Glycerol 3-phosphate + FAD <=> Glycerone phosphate + FADH2 (R00848, EC 1.1.5.3). Catalysed by glycerol-3-phosphate dehydrogenase: WY02_23095.
- 1,2-Diacyl-sn-glycerol <=> Phosphatidate. ATP + 1,2-Diacyl-sn-glycerol <=> ADP + Phosphatidate (R02240, EC 2.7.1.107). Catalysed by diacylglycerol kinase (ATP): WY02_18905.
- N-Acetyl-D-glucosamine 6-phosphate <=> D-Glucosamine 6-phosphate. N-Acetyl-D-glucosamine 6-phosphate + H2O <=> D-Glucosamine 6-phosphate + Acetate (R02059, EC 3.5.1.25). Catalysed by N-acetylglucosamine-6-phosphate deacetylase: WY02_23820.
